# De Novo Triacylglycerol Biosynthesis TG(20:2(11Z,14Z)/18:2(9Z,12Z)/18:4(6Z,9Z,12Z,15Z)) (SMP0034605, PW035507)

Organism: Homo sapiens
Category: Metabolite Pathway / Metabolic

## Summary
A triglyceride (TG, triacylglycerol, TAG, or triacylglyceride) is an ester derived from glycerol and three fatty acids. Triglycerides are the main constituents of body fat in humans and other animals, as well as vegetable fat. They are also present in the blood to enable the bidirectional transference of adipose fat and blood glucose from the liver, and are a major component of human skin oils. (Wikipedia) De novo biosynthesis of triglycerides is also known as the phosphatidic acid pathway, and it is mainly associated with the liver and adipose tissue. All membrane-localized enzymes are coloured dark green in the image. First, dihydroxyacetone phosphate (or glycerone phosphate) from glycolysis is used by the cytosolic enzyme glycerol-3-phosphate dehydrogenase [NAD(+)] to synthesize sn-glycerol 3-phosphate. Second, the mitochondrial outer membrane enzyme glycerol-3-phosphate acyltransferase esterifies an acyl-group to the sn-1 position of sn-glycerol 3-phosphate to form 1-acyl-sn-glycerol 3-phosphate (lysophosphatidic acid or LPA). The next three steps are localized to the endoplasmic reticulum membrane. The enzyme 1-acyl-sn-glycerol-3-phosphate acyltransferase converts LPA into phosphatidic acid (1,2-diacyl-sn-glycerol 3-phosphate) by esterifying an acyl-group to the sn-2 position of the glycerol backbone. Next, magnesium-dependent phosphatidate phosphatase catalyzes the conversion of phosphatidic acid into diacylglycerol. Last, the enzyme diacylglycerol O-acyltransferase synthesizes triacylglycerol from diacylglycerol and a fatty acyl-CoA.

## Proteins
Glycerol-3-phosphate acyltransferase 1, mitochondrial (GPAM, Q9HCL2); Glycerol-3-phosphate dehydrogenase [NAD(+)], cytoplasmic (GPD1, P21695); 1-acyl-sn-glycerol-3-phosphate acyltransferase alpha (AGPAT1, Q99943); Diacylglycerol O-acyltransferase 1 (DGAT1, O75907); Phosphatidate phosphatase LPIN1 (LPIN1, Q14693)

## Metabolites
Coenzyme A; DG(20:2(11Z,14Z)/18:2(9Z,12Z)/0:0); Dihydroxyacetone phosphate; Eicosadienoyl-CoA; Glycerol 3-phosphate; Hydrogen Ion; LPA(20:2(11Z,14Z)/0:0); Linoleoyl-CoA; NAD; NADH; PA(20:2(11Z,14Z)/18:2(9Z,12Z)); Phosphate; Stearidonoyl-CoA; TG(20:2(11Z,14Z)/18:2(9Z,12Z)/18:4(6Z,9Z,12Z,15Z)); Water

## Reactions
1. NADH + Dihydroxyacetone phosphate + Hydrogen Ion => NAD + Glycerol 3-phosphate; enzyme: Glycerol-3-phosphate dehydrogenase [NAD(+)], cytoplasmic (GPD1)
2. Eicosadienoyl-CoA + Glycerol 3-phosphate => Coenzyme A + LPA(20:2(11Z,14Z)/0:0); enzyme: Glycerol-3-phosphate acyltransferase 1, mitochondrial (GPAM)
3. Linoleoyl-CoA + LPA(20:2(11Z,14Z)/0:0) => Coenzyme A + PA(20:2(11Z,14Z)/18:2(9Z,12Z)); enzyme: 1-acyl-sn-glycerol-3-phosphate acyltransferase alpha (AGPAT1)
4. Water + PA(20:2(11Z,14Z)/18:2(9Z,12Z)) => DG(20:2(11Z,14Z)/18:2(9Z,12Z)/0:0) + Phosphate; enzyme: Phosphatidate phosphatase LPIN1 (LPIN1)
5. DG(20:2(11Z,14Z)/18:2(9Z,12Z)/0:0) + Stearidonoyl-CoA => Coenzyme A + TG(20:2(11Z,14Z)/18:2(9Z,12Z)/18:4(6Z,9Z,12Z,15Z)); enzyme: Diacylglycerol O-acyltransferase 1 (DGAT1)

## Linked pathways
Glycolysis via Dihydroxyacetone phosphate

## References
PMID 18238778, PMID 21873652, PMID 16214399, PMID 8944226, PMID 24549054, PMID 7772607, PMID 14702039, PMID 17974005